# Cardiolipin Biosynthesis CL(16:1(9Z)/18:2(9Z,12Z)/18:3(6Z,9Z,12Z)/20:3(5Z,8Z,11Z)) (SMP0084220, PW085238)

Organism: Caenorhabditis elegans
Category: Metabolite Pathway / Metabolic

## Summary
Cardiolipin (CL) is an important component of the inner mitochondrial membrane where it constitutes about 20% of the total lipid composition. It is essential for the optimal function of numerous enzymes that are involved in mitochondrial energy metabolism (Wikipedia). Cardiolipin biosynthesis occurs mainly in the mitochondria, but there also exists an alternative synthesis route for CDP-diacylglycerol that takes place in the endoplasmic reticulum. This second route may supplement this pathway. All membrane-localized enzymes are coloured dark green in the image. First, dihydroxyacetone phosphate (or glycerone phosphate) from glycolysis is used by the cytosolic enzyme glycerol-3-phosphate dehydrogenase [NAD(+)] to synthesize sn-glycerol 3-phosphate. Second, the mitochondrial outer membrane enzyme glycerol-3-phosphate acyltransferase esterifies an acyl-group to the sn-1 position of sn-glycerol 3-phosphate to form 1-acyl-sn-glycerol 3-phosphate (lysophosphatidic acid or LPA). Third, the enzyme 1-acyl-sn-glycerol-3-phosphate acyltransferase converts LPA into phosphatidic acid (PA or 1,2-diacyl-sn-glycerol 3-phosphate) by esterifying an acyl-group to the sn-2 position of the glycerol backbone. PA is then transferred to the inner mitochondrial membrane to continue cardiolipin synthesis. Fourth, magnesium-dependent phosphatidate cytidylyltransferase catalyzes the conversion of PA into CDP-diacylglycerol. Fifth, CDP-diacylglycerol--glycerol-3-phosphate 3-phosphatidyltransferase synthesizes phosphatidylglycerophosphate (PGP). Sixth, phosphatidylglycerophosphatase and protein-tyrosine phosphatase dephosphorylates PGP to form phosphatidylglycerol (PG). Last, cardiolipin synthase catalyzes the synthesis of cardiolipin by transferring a phosphatidyl group from a second CDP-diacylglycerol to PG.

## Proteins
Probable glycerol-3-phosphate dehydrogenase 2 (gpdh-2, P34517); Probable cardiolipin synthase (CMP-forming) (crls-1, O01916); Uncharacterized protein (F13D11.3, Q19388); CDP-diacylglycerol--glycerol-3-phosphate 3-phosphatidyltransferase (pgs-1, Q9BL79); Phosphatidate cytidylyltransferase (cdgs-1, P53439); Putative 1-acyl-sn-glycerol-3-phosphate acyltransferase acl-1 (acl-1, Q93841); Probable glycerol-3-phosphate acyltransferase, mitochondrial (acl-6, Q22949)

## Metabolites
CDP-DG(16:1(9Z)/18:2(9Z,12Z)); CDP-DG(18:3(6Z,9Z,12Z)/20:3(5Z,8Z,11Z)); CL(16:1(9Z)/18:2(9Z,12Z)/18:3(6Z,9Z,12Z)/20:3(5Z,8Z,11Z)); Coenzyme A; Cytidine monophosphate; Cytidine triphosphate; Dihydroxyacetone phosphate; Glycerol 3-phosphate; Hydrogen Ion; LPA(16:1(9Z)/0:0); Linoleoyl-CoA; NAD; NADH; PA(16:1(9Z)/18:2(9Z,12Z)); PG(16:1(9Z)/18:2(9Z,12Z)); PGP(16:1(9Z)/18:2(9Z,12Z)); Palmitoleyl-CoA; Phosphate; Pyrophosphate; Water

## Reactions
1. NADH + Dihydroxyacetone phosphate + Hydrogen Ion => NAD + Glycerol 3-phosphate; enzyme: Glycerol-3-phosphate dehydrogenase [NAD(+)], cytoplasmic (gpdh-2)
2. Palmitoleyl-CoA + Glycerol 3-phosphate => Coenzyme A + LPA(16:1(9Z)/0:0); enzyme: Probable glycerol-3-phosphate acyltransferase, mitochondrial (acl-6)
3. Linoleoyl-CoA + LPA(16:1(9Z)/0:0) => Coenzyme A + PA(16:1(9Z)/18:2(9Z,12Z)); enzyme: Putative 1-acyl-sn-glycerol-3-phosphate acyltransferase acl-1 (acl-1)
4. Transport: PA(16:1(9Z)/18:2(9Z,12Z)) [Mitochondrial Outer Membrane] => PA(16:1(9Z)/18:2(9Z,12Z)) [Mitochondrial Inner Membrane]
5. PA(16:1(9Z)/18:2(9Z,12Z)) + Cytidine triphosphate => Pyrophosphate + CDP-DG(16:1(9Z)/18:2(9Z,12Z)); enzyme: Phosphatidate cytidylyltransferase (cdgs-1); EC 2.7.7.41
6. CDP-DG(16:1(9Z)/18:2(9Z,12Z)) + Glycerol 3-phosphate => Cytidine monophosphate + PGP(16:1(9Z)/18:2(9Z,12Z)); enzyme: CDP-diacylglycerol--glycerol-3-phosphate 3-phosphatidyltransferase (pgs-1); EC 2.7.8.5
7. Water + PGP(16:1(9Z)/18:2(9Z,12Z)) => PG(16:1(9Z)/18:2(9Z,12Z)) + Phosphate; enzyme: Uncharacterized protein (F13D11.3)
8. PG(16:1(9Z)/18:2(9Z,12Z)) + CDP-DG(18:3(6Z,9Z,12Z)/20:3(5Z,8Z,11Z)) => Cytidine monophosphate + CL(16:1(9Z)/18:2(9Z,12Z)/18:3(6Z,9Z,12Z)/20:3(5Z,8Z,11Z)); enzyme: Probable cardiolipin synthase (CMP-forming) (crls-1)

## Linked pathways
Glycolysis via Dihydroxyacetone phosphate

## References
PMID 22409430, PMID 28978773, PMID 26121959, PMID 7906398, PMID 9851916, PMID 24449268